33035.0 (lanl/friendlyNets): Propanoate metabolism
Organism: Blautia producta
6 reactions and 20 genes.
The model file names no subsystems; reactions are grouped by the subsystem or pathway that their identifiers have in BiGG, VMH, KEGG or MetaCyc, so a group may be only a fragment of its pathway.

- H+ + D-methylmalonyl-CoA → CO2 + Propionyl-CoA in the cytosol. (S)-methylmalonyl-CoA carboxy-lyase (propanoyl-CoA-forming) (EC 4.1.1.41, 4.1.1.94, 7.2.4.3), encoded by WP_130181983.1 or WP_130181986.1 or WP_130181982.1.
- CoA + 2-Oxobutyrate ⇌ Formate + Propionyl-CoA in the cytosol. propanoyl-CoA:formate C-propanoyltransferase (EC 2.3.1.-, 2.3.1.54), encoded by WP_130181929.1 or WP_130181408.1 or WP_130181559.1 or WP_130181208.1 or WP_130181554.1.
- Glycerone-phosphate → 2-Oxopropanal + Phosphate in the cytosol. glycerone-phosphate phosphate-lyase (methylglyoxal-forming) (EC 4.2.3.3), encoded by WP_029469567.1 or WP_018598014.1 or WP_018593931.1.
- NADPH + H+ + 2-Oxopropanal ⇌ Acetol + NADP in the cytosol. aldose reductase (methylglyoxal) (EC 1.1.1.-), encoded by WP_165392571.1 or WP_130182368.1 or WP_130180741.1.
- Propanal + NADH + H+ ⇌ Optal + NAD in the cytosol. Propane-1,3-diol:NAD+ 1-oxidoreductase (EC 1.1.1.1, 1.1.1.202), encoded by WP_130181205.1 or WP_130179966.1 or WP_130180892.1 or WP_130182765.1.
- CoA + 2-Oxobutyrate + 2 Oxidizedferredoxin → CO2 + H+ + Propionyl-CoA + 2 Reducedferredoxin in the cytosol. 2-oxobutanoate:ferredoxin 2-oxidoreductase (CoA-propanoylating) (EC 1.2.7.1, 1.2.7.2), encoded by WP_029470336.1 or WP_205730565.1 or WP_029470336.1 or WP_205730565.1.

Genes: WP_130181983.1, WP_130181986.1, WP_130181982.1, WP_130181929.1, WP_130181408.1, WP_130181559.1, WP_130181208.1, WP_130181554.1, WP_029469567.1, WP_018598014.1, WP_018593931.1, WP_165392571.1, WP_130182368.1, WP_130180741.1, WP_130181205.1, WP_130179966.1, WP_130180892.1, WP_130182765.1, WP_029470336.1, WP_205730565.1